KBase model GCF_000165505.1, a genome-scale metabolic model of Ilyobacter polytropus DSM 2926: subsystems with one or two reactions
The model file names no subsystems; reactions are grouped by the subsystem or pathway that their identifiers have in BiGG, VMH, KEGG or MetaCyc, so a group may be only a fragment of its pathway.

Cysteine Metabolism
1. Sulfate adenyltransferase
   H2O + ATP + GTP + Sulfate <=> Phosphate + PPi + GDP + H+ + APS  (cytosol)
   Genes: ILYOP_RS14600 and ILYOP_RS14595
2. O3-acetyl-L-serine:thiosulfate 2-amino-2-carboxyethyltransferase (reducing, L-cysteine-forming), EC 2.5.1.47, 2.5.1.49
   H2S2O3 + O-Acetyl-L-serine + trdrd => Acetate + H+ + Sulfite + L-Cysteine + trdox  (cytosol)
   Genes: ILYOP_RS03300 and ILYOP_RS03080

S-adenosyl-L-methionine cycle I
1. S-ribosylhomocysteine lyase, EC 4.4.1.21
   S-Ribosylhomocysteine => Homocysteine + 4-5-dihydroxy-2-3-pentanedione  (cytosol)
   Genes: ILYOP_RS11405

superpathway of (Kdo)2-lipid A biosynthesis
1. D-arabinose-5-phosphate aldose-ketose-isomerase, EC 5.3.1.13
   D-Arabinose5-phosphate <=> D-Ribulose5-phosphate  (cytosol)
   Genes: ILYOP_RS07770

(aminomethyl)phosphonate degradation
1. diphosphate phosphohydrolase, EC 3.6.1.1
   H2O + PPi => 2 Phosphate + H+  (cytosol)
   Genes: ILYOP_RS01265

Taurine and hypotaurine metabolism
1. ATP:acetate phosphotransferase, EC 2.7.2.1, 2.7.2.15
   ATP + Acetate <=> ADP + Acetylphosphate  (cytosol)
   Genes: ILYOP_RS02810
2. acetyl-CoA:phosphate acetyltransferase, EC 2.3.1.8
   Phosphate + Acetyl-CoA <=> CoA + Acetylphosphate  (cytosol)
   Genes: ILYOP_RS02805

spermine and spermidine degradation I
1. Spermidine acetyltransferase, EC 2.3.1.57
   Acetyl-CoA + Spermidine => CoA + H+ + N1-Acetylspermidine  (cytosol)
   Genes: ILYOP_RS11150

Purine and Pyrimidine Biosynthesis
1. dihydroorotic acid (menaquinone-8), EC 1.3.3.1
   S-Dihydroorotate + Menaquinone 8 => Orotate + Menaquinol 8  (cytosol)
   Genes: ILYOP_RS12720 and ILYOP_RS12725 and ILYOP_RS00680

Phenylalanine metabolism
1. acetaldehyde:NAD+ oxidoreductase (CoA-acetylating), EC 1.2.1.10
   NAD + CoA + Acetaldehyde <=> NADH + Acetyl-CoA + H+  (cytosol)
   Genes: ILYOP_RS11375 and ILYOP_RS06195
2. L-Phenylalanine:2-oxoglutarate aminotransferase, EC 2.6.1.1, 2.6.1.5, 2.6.1.57
   2-Oxoglutarate + L-Phenylalanine <=> L-Glutamate + Phenylpyruvate  (cytosol)
   Genes: (ILYOP_RS12795 and ILYOP_RS12320) or ILYOP_RS13785

Fatty Acid Degradation
1. Acetyl-CoA:acetyl-CoA C-acetyltransferase, EC 2.3.1.9
   2 Acetyl-CoA <=> CoA + Acetoacetyl-CoA  (cytosol)
   Genes: (ILYOP_RS01475 and ILYOP_RS10765) or (ILYOP_RS01475 and ILYOP_RS10765)

Naphthalene degradation
1. rxn04713, EC 2.8.3.-
   Succinyl-CoA + Naphthyl-2-methyl-succinic acid <=> Succinate + Naphthyl-2-methyl-succinyl-CoA  (cytosol)
   Genes: ILYOP_RS01460

Sulfur metabolism
1. AMP,sulfite:acceptor oxidoreductase (adenosine-5'-phosphosulfate-forming), EC 1.8.99.2
   APS + FADH2 => FAD + AMP + 2 H+ + Sulfite  (cytosol)
   Genes: ILYOP_RS14590 and ILYOP_RS14585

glycerol degradation I
1. glycerol transport in/out via diffusion reversible
   Glycerol [cytosol] <=> Glycerol [extracellular space]
   Genes: ILYOP_RS12080 and ILYOP_RS08780 and ILYOP_RS08750 and ILYOP_RS06490 and ILYOP_RS00085

Teichoic acid biosynthesis
1. trans-hexaprenyltranstransferase, EC 2.5.1.-, 2.5.1.30
   Isopentenyldiphosphate + all-trans-Hexaprenyl diphosphate => PPi + H+ + all-trans-Heptaprenyl diphosphate  (cytosol)
   Genes: ILYOP_RS01080

superpathway of phospholipid biosynthesis I (bacteria)
1. acyl-CoA:sn-glycerol-3-phosphate 1-O-acyltransferase, EC 2.3.1.15
   Glycerol-3-phosphate + strcoa => CoA + 1-octadecanoyl-sn-glycerol 3-phosphate  (cytosol)
   Genes: ILYOP_RS07610 and ILYOP_RS06430

Carbon fixation in photosynthetic organisms
1. Sedoheptulose 1,7-bisphosphate D-glyceraldehyde-3-phosphate-lyase, EC 4.1.2.-, 4.1.2.13
   Sedoheptulose 1,7-bisphosphate <=> Glycerone-phosphate + D-Erythrose4-phosphate  (cytosol)
   Genes: ILYOP_RS03195 and ILYOP_RS10790
2. D-Fructose 6-phosphate:D-glyceraldehyde-3-phosphate glycolaldehyde transferase, EC 2.2.1.1
   D-fructose-6-phosphate + Glyceraldehyde3-phosphate <=> D-Xylulose5-phosphate + D-Erythrose4-phosphate  (cytosol)
   Genes: (ILYOP_RS05655 and ILYOP_RS07460) or (ILYOP_RS05660 and ILYOP_RS07465)

Lipoic acid metabolism
1. ATP:lipoate adenylyltransferase, EC 2.7.7.63
   ATP + Lipoate <=> PPi + Lipoyl-AMP  (cytosol)
   Genes: ILYOP_RS09655

superpathway of chorismate metabolism
1. GTP 7,8-8,9-dihydrolase, EC 3.5.4.16
   H2O + GTP => Formate + H+ + 7,8-Dihydroneopterin 3'-triphosphate  (cytosol)
   Genes: ILYOP_RS11660
2. 1,4-dihydroxy-2-naphthoate octaprenyltransferase, EC 2.5.1.74
   1-4-Dihydroxy-2-naphthoate + Farnesylfarnesylgeraniol => CO2 + PPi + 2-Demethylmenaquinol 8  (cytosol)

Citric Acid Cycle
1. fumarate reductase, EC 1.3.99.1
   Fumarate + Menaquinol 8 <=> Succinate + Menaquinone 8  (cytosol)
   Genes: (ILYOP_RS11700 and ILYOP_RS11705 and ILYOP_RS11710) or ILYOP_RS07945 or (ILYOP_RS11710 and ILYOP_RS11705 and ILYOP_RS11700)
2. fumarate reductase, EC 1.3.99.1
   Fumarate + 2-Demethylmenaquinol 8 <=> Succinate + 2-Demethylmenaquinone 8  (cytosol)
   Genes: (ILYOP_RS11710 and ILYOP_RS11705 and ILYOP_RS11700) or ILYOP_RS07945 or (ILYOP_RS11700 and ILYOP_RS11705 and ILYOP_RS11710)

Oxidoreduction of electron transfer metabolites
1. NADH dehydrogenase (ubiquinone-8 & 3.5 protons), EC 1.6.5.3
   NADH [cytosol] + 4.5 H+ [cytosol] + Ubiquinone-8 [cytosol] <=> NAD [cytosol] + 3.5 H+ [extracellular space] + Ubiquinol-8 [cytosol]
   Genes: ILYOP_RS12685 or (ILYOP_RS06145 and ILYOP_RS01830)

rubber biosynthesis
1. Farnesyl diphosphate:Isopentenyl diphosphate farnesyl cistransferase, EC 2.5.1.-
   Isopentenyldiphosphate + Farnesyldiphosphate => PPi + H+ + trans,trans,cis-Geranylgeranyl diphosphate  (cytosol)
   Genes: ILYOP_RS08940

Lipid A-core biosynthesis (E. coli K-12)
1. heptosyltransferase I (LPS core synthesis), EC 2.4.-.-
   3 H+ + kdo2-lipid a + ADP-L-glycero-D-manno-heptose => ADP + heptosyl-kdo2-lipidA  (cytosol)
2. heptosyltransferase II (LPS core synthesis), EC 2.-.-.-
   ADP-L-glycero-D-manno-heptose + heptosyl-kdo2-lipidA <=> ADP + heptosyl-heptosyl-kdo2-lipidA  (cytosol)
   Genes: ILYOP_RS00795 and ILYOP_RS00220 and ILYOP_RS00215

glycerol degradation V
1. Phosphoenolpyruvate:glycerone phosphotransferase, EC 2.7.1.121
   Phosphoenolpyruvate + Glycerone <=> Pyruvate + Glycerone-phosphate  (cytosol)
   Genes: ILYOP_RS04335 or ILYOP_RS04335 or ILYOP_RS04340 or ILYOP_RS04345

heterolactic fermentation
1. rxn11040, EC 1.1.1.343, 1.1.1.44
   NAD + 6-Phospho-D-gluconate <=> NADH + CO2 + D-Ribulose5-phosphate  (cytosol)
   Genes: ILYOP_RS14280

ATP biosynthesis
1. F(1)-ATPase, EC 3.6.3.14, 7.1.2.2
   ADP [cytosol] + Phosphate [cytosol] + 4 H+ [extracellular space] <=> H2O [cytosol] + ATP [cytosol] + 3 H+ [cytosol]
   Genes: ILYOP_RS01130 and ILYOP_RS01140 and ILYOP_RS01120 and ILYOP_RS01100 and ILYOP_RS01125 and ILYOP_RS01135

Biotin metabolism
1. 6-Carboxyhexanoyl-CoA:L-alanine C-carboxyhexanoyltransferase (decarboxylating), EC 2.3.1.47
   L-Alanine + H+ + Pimeloyl-CoA => CoA + CO2 + 8-Amino-7-oxononanoate  (cytosol)
   Genes: ILYOP_RS07370
2. S-Adenosyl-L-methionine:8-amino-7-oxononanoate aminotransferase, EC 2.6.1.62
   S-Adenosyl-L-methionine + 8-Amino-7-oxononanoate <=> 7-8-Diaminononanoate + S-Adenosyl-4-methylthio-2-oxobutanoate  (cytosol)
   Genes: ILYOP_RS08910

adenosylcobalamin biosynthesis II (aerobic)
1. S-adenosyl-L-methionine:uroporphyrinogen-III C-methyltransferase, EC 2.1.1.107
   S-Adenosyl-L-methionine + UroporphyrinogenIII <=> S-Adenosyl-homocysteine + H+ + Precorrin 1  (cytosol)
   Genes: ILYOP_RS12165
2. S-adenosyl-L-methionine:precorrin-1 C-methyltransferase, EC 2.1.1.107
   S-Adenosyl-L-methionine + Precorrin 1 <=> S-Adenosyl-homocysteine + Precorrin 2  (cytosol)
   Genes: ILYOP_RS12165

D-Alanine metabolism
1. alanine racemase, EC 5.1.1.1
   L-Alanine <=> D-Alanine  (cytosol)
   Genes: ILYOP_RS01920
2. D-AlanineD-Alanine ligase (ADP-forming), EC 6.3.2.4
   ATP + 2 D-Alanine => ADP + Phosphate + H+ + Ala-Ala  (cytosol)

superpathway of methylglyoxal degradation
1. D-lactate dehydrogenase, EC 1.1.-.-, 1.1.2.4, 1.1.5.-
   D-Lactate + Ubiquinone-8 => Pyruvate + Ubiquinol-8  (cytosol)
   Genes: ILYOP_RS08470

aerobic respiration I (cytochrome c)
1. dihydronicotinamide adenine dinucleotide-coenzyme Q reductase, EC 1.6.5.2, 1.6.5.3, 1.6.5.9
   NADH + H+ + Ubiquinone-8 => NAD + Ubiquinol-8  (cytosol)
   Genes: ILYOP_RS13440 and ILYOP_RS04000 and ILYOP_RS13655
2. fumarate reductase complex (i.e. FRD, involved in anaerobic respiration, repressed in aerobic respiration), EC 1.3.5.1, 1.3.99.1
   Succinate + Ubiquinone-8 <=> Fumarate + Ubiquinol-8  (cytosol)
   Genes: (ILYOP_RS11710 and ILYOP_RS11705 and ILYOP_RS11700) or ILYOP_RS07945 or (ILYOP_RS11710 and ILYOP_RS11705 and ILYOP_RS11700)

Synthesis and degradation of ketone bodies
1. succinyl-CoA:acetoacetate CoA-transferase, EC 2.8.3.5
   Succinyl-CoA + Acetoacetate <=> Succinate + Acetoacetyl-CoA  (cytosol)
   Genes: ILYOP_RS10770 and ILYOP_RS10775

ophiobolin F biosynthesis
1. geranylgeranyl-diphosphate:isopentenyl-diphosphate transtransferase, EC 2.5.1.81
   Isopentenyldiphosphate + Geranylgeranyl diphosphate => PPi + H+ + pendp  (cytosol)
   Genes: ILYOP_RS01080

Quinone Biosynthesis
1. PPTT, EC 2.5.1.-, 2.5.1.33
   Isopentenyldiphosphate + pendp => PPi + H+ + all-trans-Hexaprenyl diphosphate  (cytosol)
   Genes: ILYOP_RS01080

Selenocompound metabolism
1. ATP:selenide, water phosphotransferase, EC 2.7.9.3
   H2O + ATP + Selenide <=> Phosphate + AMP + 2 H+ + Selenophosphate  (cytosol)
   Genes: ILYOP_RS11800

beta-Alanine metabolism
1. L-aspartate 1-carboxy-lyase (beta-alanine-forming), EC 4.1.1.11, 4.1.1.15
   L-Aspartate + H+ => CO2 + beta-Alanine  (cytosol)
   Genes: ILYOP_RS05740
2. (R)-Pantoate:beta-alanine ligase (AMP-forming), EC 6.3.2.1
   ATP + beta-Alanine + Pantoate => PPi + AMP + 2 H+ + PAN  (cytosol)
   Genes: ILYOP_RS05745

long-chain fatty acid activation
1. acyl-coenzyme A ligase, EC 6.2.1.3
   ATP + CoA + ocdca => PPi + AMP + H+ + strcoa  (cytosol)
   Genes: ILYOP_RS11040 and ILYOP_RS11035
2. acyl-coenzyme A ligase, EC 6.2.1.3
   ATP + CoA + Myristic acid => PPi + AMP + H+ + Myristoyl-CoA  (cytosol)
   Genes: ILYOP_RS11040 and ILYOP_RS11035

Methionine and cysteine metabolism
1. O-Succinyl-L-homoserine succinate-lyase (adding cysteine), EC 2.5.1.48
   Succinate + H+ + Cystathionine <=> L-Cysteine + O-Succinyl-L-homoserine  (cytosol)
   Genes: ILYOP_RS03295

Central Metabolism
1. 2-oxoglutarate synthase (rev), EC 1.2.7.3
   CO2 + H+ + Succinyl-CoA + Reducedferredoxin <=> CoA + 2-Oxoglutarate + Oxidizedferredoxin  (cytosol)
   Genes: (ILYOP_RS13860 and ILYOP_RS00485 and ILYOP_RS00135 and ILYOP_RS05525) or (ILYOP_RS00495 and ILYOP_RS13870 and ILYOP_RS00125 and ILYOP_RS05535) or (ILYOP_RS05530 and ILYOP_RS00130 and ILYOP_RS00490 and ILYOP_RS13865) or ILYOP_RS00140

Carbon fixation pathways in prokaryotes
1. Succinate:(acceptor) oxidoreductase, EC 1.3.99.1
   Fumarate + FADH2 => FAD + Succinate + H+  (cytosol)
   Genes: (ILYOP_RS11700 and ILYOP_RS11705 and ILYOP_RS11710) or ILYOP_RS07945

Channel-type facilitator
1. potassium transport out via proton antiport, EC 2.A.37.-.-
   H+ [extracellular space] + K+ [cytosol] <=> H+ [cytosol] + K+ [extracellular space]
   Genes: ILYOP_RS03110 or ILYOP_RS03115

Carbohydrates and related molecules
1. (R,R)-tartrate carboxy-lyase (D-glycerate-forming), EC 4.1.1.73
   H+ + Tartrate => CO2 + Glycerate  (cytosol)
   Genes: ILYOP_RS13290

Inositol Metabolism
1. rxn03931, EC 3.7.1.-
   H2O + DKDI => H+ + DKH  (cytosol)
   Genes: ILYOP_RS10815

Nucleotide Metabolism
1. adenylate kinase (Inorganic triphosphate)
   AMP + Triphosphate <=> ADP + PPi  (cytosol)
   Genes: ILYOP_RS09015

Aminobenzoate degradation
1. 4-Nitrophenyl phosphate phosphohydrolase, EC 3.1.3.1, 3.1.3.2, 3.1.3.41
   H2O + 4-Nitrophenyl phosphate => Phosphate + PNP  (cytosol)
   Genes: ILYOP_RS00370

superpathway of histidine, purine, and pyrimidine biosynthesis
1. (S)-dihydroorotate:quinone oxidoreductase, EC 1.3.3.1, 1.3.5.2
   S-Dihydroorotate + Ubiquinone-8 => Orotate + Ubiquinol-8  (cytosol)
   Genes: ILYOP_RS12720 and ILYOP_RS12725 and ILYOP_RS00680

Transport, Outer Membrane Porin
1. Potassium uptake, EC 1.A.1.-.-
   K+ [extracellular space] <=> K+ [cytosol]
   Genes: ILYOP_RS10285 and ILYOP_RS13035

sedoheptulose bisphosphate bypass
1. ATP:Sedoheptulose 7-phosphate 1-phosphotransferase, EC 2.7.1.11
   ATP + Sedoheptulose7-phosphate <=> ADP + H+ + Sedoheptulose 1,7-bisphosphate  (cytosol)
   Genes: ILYOP_RS10190 and ILYOP_RS05060

pentose phosphate pathway (oxidative branch) I
1. D-glucose-6-phosphate:NADP+ 1-oxidoreductase, EC 1.1.1.363, 1.1.1.49
   NADP + D-glucose-6-phosphate <=> NADPH + H+ + 6-phospho-D-glucono-1-5-lactone  (cytosol)
   Genes: ILYOP_RS14275

Fatty acid activation
1. fatty-acid--CoA ligase (octadecenoate)
   ATP + CoA + octadecenoate => PPi + AMP + Octadecenoyl-CoA  (cytosol)
   Genes: ILYOP_RS11040 and ILYOP_RS11035

Xylene degradation
1. propanal:NAD+ oxidoreductase (CoA-acylating), EC 1.2.1.-, 1.2.1.87
   NAD + CoA + Propanal <=> NADH + H+ + Propionyl-CoA  (cytosol)
   Genes: ILYOP_RS12065

L-leucine degradation I
1. 4-methyl-2-oxopentanoate:NAD+ oxidoreductase (CoA-mehtylpropanoylating), EC 1.2.1.25
   NAD + CoA + 4MOP => NADH + CO2 + Isovaleryl-CoA  (cytosol)

Fatty acid synthesis
1. b-ketoacyl synthetase (n-C18:1)
   15 NADPH + Acetyl-CoA + 22 H+ + 8 Malonyl-CoA => 7 H2O + 15 NADP + 9 CoA + 8 CO2 + octadecenoate  (cytosol)
2. b-ketoacyl synthetase (n-C16:1)
   13 NADPH + Acetyl-CoA + 19 H+ + 7 Malonyl-CoA => 6 H2O + 13 NADP + 8 CoA + 7 CO2 + hexadecenoate  (cytosol)

L-lysine biosynthesis I
1. L-Aspartate-4-semialdehyde hydro-lyase (adding pyruvate and cyclizing), EC 4.2.1.52
   Pyruvate + L-Aspartate4-semialdehyde => 2 H2O + H+ + Dihydrodipicolinate  (cytosol)

Valine, leucine, and isoleucine metabolism
1. 3-isopropylmalate dehydrogenase
   NAD + 2-Isopropylmalate => NADH + CO2 + 4MOP  (cytosol)

L-isoleucine degradation I
1. (S)-3-methyl-2-oxopentanoate:NAD+ 2-oxidoreductase (CoA-methylbutanoylating), EC 1.2.1.-, 1.2.1.25
   NAD + CoA + 3MOP => NADH + CO2 + 2-Methylbutyryl-CoA  (cytosol)

Fatty Acid Metabolism
1. Fatty acid oxidation (n-C16:1)
   7 H2O + ATP + 7 NAD + 8 CoA + 6 FAD + hexadecenoate => 7 NADH + PPi + AMP + 8 Acetyl-CoA + 2 H+ + 6 FADH2  (cytosol)

Lipids
1. b-ketoacyl synthetase (n-C14:0)
   12 NADPH + Acetyl-CoA + 17 H+ + 6 Malonyl-CoA => 5 H2O + 12 NADP + 7 CoA + 6 CO2 + Myristic acid  (cytosol)